One subsystem of AGORA2 Neisseria meningitidis 2842STDY5881431, a genome-scale metabolic model of Neisseria meningitidis 2842STDY5881431, version 2.01: 10 reactions and 2 genes.
Reactions are grouped by the subsystem they have in other AGORA2 strains.

1. Cobinamide adenyltransferase, EC 2.5.1.17
   ATP + Cobinamide + H+ <-> Adenosyl cobinamide + triphosphate(5-)  (cytoplasm)

2. Adenosyl cobinamide kinase (GTP), EC 2.7.1.156
   Adenosyl cobinamide + GTP -> Adenosyl cobinamide phosphate + GDP + H+  (cytoplasm)

3. Adenosyl cobinamide phosphate guanyltransferase, EC 2.7.1.156
   Adenosyl cobinamide phosphate + GTP + H+ -> Adenosine-GDP-cobinamide + Diphosphate  (cytoplasm)

4. Adenosylcobalamin 5-phosphate synthase, EC 3.1.3.73
   Adenosine-GDP-cobinamide + N1-(alpha-D-ribosyl)-5,6-dimethylbenzimidazole -> Adenosylcobalamin + GMP + H+  (cytoplasm)

5. Oxygen Independent coproporphyrinogen-III oxidase, EC 1.3.99.22
   2 S-Adenosyl-L-methionine + Coproporphyrinogen III -> 2 CO2 + 2 5-Deoxyadenosine + 2 L-methionine + Protoporphyrinogen IX  (cytoplasm)
   Genes: A1S89_RS07690

6. alpha-ribazole 5-phosphate phosphatase, EC 3.1.3.-
   N1-(5-Phospho-alpha-D-ribosyl)-5,6-dimethylbenzimidazole + H2O -> phosphate + N1-(alpha-D-ribosyl)-5,6-dimethylbenzimidazole  (cytoplasm)

7. S adenosyl L methionine uroporphyrinogen III C methyltransferase
   S-Adenosyl-L-methionine + Uroporphyrinogen III <-> S-Adenosyl-L-homocysteine + H+ + Precorrin 1  (cytoplasm)
   Genes: A1S89_RS03250

8. S adenosyl L methionine precorrin 1 C methyltransferase
   S-Adenosyl-L-methionine + Precorrin 1 <-> S-Adenosyl-L-homocysteine + dihydrosirohydrochlorin  (cytoplasm)
   Genes: A1S89_RS03250

9. sirohydrochlorin dehydrogenase (NAD), EC 1.3.1.76, 2.1.1.107
   dihydrosirohydrochlorin + NAD+ -> H+ + NADH + sirohydrochlorin  (cytoplasm)

10. sirohydrochlorin ferrochelatase, EC 2.1.1.107, 1.3.1.76, 4.99.1.4
   Fe2+ + sirohydrochlorin -> 3 H+ + Siroheme  (cytoplasm)
   Genes: A1S89_RS03250

Subsystem: Vitamin B12 metabolism